Phospholipid Biosynthesis CL(17:0cycw7/12:0/12:0/12:0) (SMP0122174, PW123482)

Organism: Pseudomonas aeruginosa
Category: Metabolic
Propagated by homology from PW001972

Reactions and transport:
1. Dihydroxyacetone phosphate + Hydrogen Ion + NADPH => NADP + Glycerol 3-phosphate; catalysed by glycerol-3-phosphate dehydrogenase (aerobic); EC 1.1.1.94
2. CDP-DG(12:0/12:0) + Glycerol 3-phosphate => Cytidine monophosphate + PGP(12:0/12:0) + Hydrogen Ion; EC 2.7.8.5
3. Water + PGP(12:0/12:0) => PG(12:0/12:0) + Phosphate; catalysed by phosphatidylglycerophosphatase
4. PG(12:0/12:0) + PG(17:0cycw7/12:0) => Glycerol + CL(17:0cycw7/12:0/12:0/12:0); catalysed by cardiolipin synthase (clsA); EC 2.7.8.-
5. 9,10-Methylenehexadecanoyl-CoA + Glycerol 3-phosphate => Coenzyme A + LPA(17:0cycw7/0:0); catalysed by Glycerol-3-phosphate acyltransferase (plsB)
6. LPA(17:0cycw7/0:0) + acyl-[acp] => a holo-[acyl-carrier protein] + PA(17:0cycw7/12:0); EC 2.3.1.51
7. Cytidine triphosphate + Hydrogen Ion + PA(17:0cycw7/12:0) => CDP-DG(17:0cycw7/12:0) + Pyrophosphate
8. L-Serine + CDP-DG(17:0cycw7/12:0) => Cytidine monophosphate + Hydrogen Ion + PS(17:0cycw7/12:0)
9. Hydrogen Ion + PS(17:0cycw7/12:0) => Carbon dioxide + PE(17:0cycw7/12:0); catalysed by Phosphatidylserine decarboxylase proenzyme (psd)
10. PG(12:0/12:0) + PE(17:0cycw7/12:0) => Ethanolamine + CL(17:0cycw7/12:0/12:0/12:0)
11. LPA(17:0cycw7/0:0) + Lauroyl-CoA => Coenzyme A + PA(17:0cycw7/12:0)
12. acyl-[acp] + Glycerol 3-phosphate => LPA(17:0cycw7/0:0) + a holo-[acyl-carrier protein]; catalysed by Glycerol-3-phosphate acyltransferase (plsB); EC 2.3.1.15

Linked pathways:
Glycolysis and Pyruvate Dehydrogenase (SMP0000807) via Dihydroxyacetone phosphate

Proteins:
Cardiolipin synthase A (clsA, B7V5T6); acyl-[acp]; Phosphatidylserine decarboxylase proenzyme (psd, A6VD70); Glycerol-3-phosphate acyltransferase (plsB, B7V2U0)

Metabolites:
9,10-Methylenehexadecanoyl-CoA; CDP-DG(12:0/12:0); CDP-DG(17:0cycw7/12:0); CL(17:0cycw7/12:0/12:0/12:0); Carbon dioxide; Coenzyme A; Cytidine monophosphate; Cytidine triphosphate; Dihydroxyacetone phosphate; Ethanolamine; Glycerol; Glycerol 3-phosphate; Hydrogen Ion; L-Serine; LPA(17:0cycw7/0:0); Lauroyl-CoA; NADP; NADPH; PA(17:0cycw7/12:0); PE(17:0cycw7/12:0); PG(12:0/12:0); PG(17:0cycw7/12:0); PGP(12:0/12:0); PS(17:0cycw7/12:0); Phosphate; Pyrophosphate; Water; a holo-[acyl-carrier protein]

Description:
Phospholipids are membrane components in P. aeruginosa. All phospholipids contain sn-glycerol-3-phosphate esterified with fatty acids at the sn-1 and sn-2 positions. The reaction starts from a glycerone phosphate (dihydroxyacetone phosphate) produced in glycolysis. The glycerone phosphate is transformed into an sn-glycerol 3-phosphate (glycerol 3 phosphate) by NADPH-driven glycerol-3-phosphate dehydrogenase. sn-Glycerol 3-phosphate is transformed to a 1-acyl-sn-glycerol 3-phosphate (lysophosphatidic acid). This can be achieved by an sn-glycerol-3-phosphate acyltransferase that interacts either with a long-chain acyl-CoA or with an acyl-[acp]. The 1-acyl-sn-glycerol 3-phosphate is transformed into a 1,2-diacyl-sn-glycerol 3-phosphate (phosphatidic acid) through a 1-acylglycerol-3-phosphate O-acyltransferase. This compound is then converted into a CPD-diacylglycerol through a CTP phosphatidate cytididyltransferase. CPD-diacylglycerol can be transformed either into an L-1-phosphatidylserine or an L-1-phosphatidylglycerol-phosphate through a phosphatidylserine synthase or a phosphatidylglycerophosphate synthase, respectively. The L-1-phosphatidylserine transforms into L-1-phosphatidylethanolamine through a phosphatidylserine decarboxylase. On the other hand, L-1-phosphatidylglycerol-phosphate gets transformed into an L-1-phosphatidyl-glycerol through a phosphatidylglycerophosphatase. These 2 products combine to produce a cardiolipin and an ethanolamine. The L-1 phosphatidyl-glycerol can also interact with cardiolipin synthase resulting in a glycerol and a cardiolipin.